One subsystem of glcAnaerobicNo3 (SBRG/MetPath), a genome-scale metabolic model of Escherichia coli str. K-12 substr. MG1655: 246 reactions and 24 genes (part 2 of 2).

125. 2-acyl-glycerophospho-glycerol acyltransferase (n-C18:1)
   2-Acyl-sn-glycero-3-phosphoglycerol (n-C18:1) + ATP + Octadecenoate (n-C18:1) -> AMP + Phosphatidylglycerol (dioctadec-11-enoyl, n-C18:1) + Diphosphate  (cytosol)
   Genes: aas

126. Aldose reductase (acetol)
   Acetol + H+ + NADH -> (R)-Propane-1,2-diol + NAD+  (cytosol)
   Genes: gldA

127. Glycerophosphodiester phosphodiesterase (Glycerophosphocholine), EC 3.1.4.2, 3.1.4.46
   Sn-Glycero-3-phosphocholine + H2O -> Choline + Glycerol 3-phosphate + H+  (cytosol)
   Genes: ugpQ

128. Glycerophosphodiester phosphodiesterase (Glycerophosphocholine), EC 3.1.4.2, 3.1.4.46
   Sn-Glycero-3-phosphocholine + H2O -> Choline + Glycerol 3-phosphate + H+  (periplasm)
   Genes: glpQ

129. Glycerophosphodiester phosphodiesterase (Glycerophosphoserine), EC 3.1.4.46
   Glycerophosphoserine + H2O -> Glycerol 3-phosphate + H+ + L-Serine  (cytosol)
   Genes: ugpQ

130. Glycerophosphodiester phosphodiesterase (Glycerophosphoserine), EC 3.1.4.46
   Glycerophosphoserine + H2O -> Glycerol 3-phosphate + H+ + L-Serine  (periplasm)
   Genes: glpQ

131. Glycerophosphodiester phosphodiesterase (Glycerophosphoinositol), EC 3.1.4.44
   Sn-Glycero-3-phospho-1-inositol + H2O -> Glycerol 3-phosphate + H+ + Myo-Inositol  (cytosol)
   Genes: ugpQ

132. Glycerophosphodiester phosphodiesterase (Glycerophosphoinositol), EC 3.1.4.44
   Sn-Glycero-3-phospho-1-inositol + H2O -> Glycerol 3-phosphate + H+ + Myo-Inositol  (periplasm)
   Genes: glpQ

133. Lysophospholipase L2 (2-acylglycerophosphotidate, n-C12:0), EC 3.1.1.5
   2-dodecanoyl-sn-glycerol 3-phosphate + H2O -> Dodecanoate (n-C12:0) + Glycerol 3-phosphate + 2 H+  (cytosol)
   Genes: pldB

134. Lysophospholipase L2 (2-acylglycerophosphotidate, n-C14:0), EC 3.1.1.5
   2-tetradecanoyl-sn-glycerol 3-phosphate + H2O -> Glycerol 3-phosphate + 2 H+ + Tetradecanoate (n-C14:0)  (cytosol)
   Genes: pldB

135. Lysophospholipase L2 (2-acylglycerophosphotidate, n-C14:1), EC 3.1.1.5
   2-tetradec-7-enoyl-sn-glycerol 3-phosphate + H2O -> Glycerol 3-phosphate + 2 H+ + Tetradecenoate (n-C14:1)  (cytosol)
   Genes: pldB

136. Lysophospholipase L2 (2-acylglycerophosphotidate, n-C16:0), EC 3.1.1.5
   2-hexadecanoyl-sn-glycerol 3-phosphate + H2O -> Glycerol 3-phosphate + 2 H+ + Hexadecanoate (n-C16:0)  (cytosol)
   Genes: pldB

137. Lysophospholipase L2 (2-acylglycerophosphotidate, n-C16:1)
   2-hexadec-9-enoyl-sn-glycerol 3-phosphate + H2O -> Glycerol 3-phosphate + 2 H+ + Hexadecenoate (n-C16:1)  (cytosol)
   Genes: pldB

138. Lysophospholipase L2 (2-acylglycerophosphotidate, n-C18:0), EC 3.1.1.5
   2-octadecanoyl-sn-glycerol 3-phosphate + H2O -> Glycerol 3-phosphate + 2 H+ + Octadecanoate (n-C18:0)  (cytosol)
   Genes: pldB

139. Lysophospholipase L2 (2-acylglycerophosphotidate, n-C18:1)
   2-octadec-11-enoyl-sn-glycerol 3-phosphate + H2O -> Glycerol 3-phosphate + 2 H+ + Octadecenoate (n-C18:1)  (cytosol)
   Genes: pldB

140. Lysophospholipase L2 (2-acylglycerophosphoethanolamine, n-C12:0)
   2-Acyl-sn-glycero-3-phosphoethanolamine (n-C12:0) + H2O -> Dodecanoate (n-C12:0) + Sn-Glycero-3-phosphoethanolamine + H+  (cytosol)
   Genes: pldB

141. Lysophospholipase L2 (2-acylglycerophosphoethanolamine, n-C14:0)
   2-Acyl-sn-glycero-3-phosphoethanolamine (n-C14:0) + H2O -> Sn-Glycero-3-phosphoethanolamine + H+ + Tetradecanoate (n-C14:0)  (cytosol)
   Genes: pldB

142. Lysophospholipase L2 (2-acylglycerophosphoethanolamine, n-C14:1)
   2-Acyl-sn-glycero-3-phosphoethanolamine (n-C14:1) + H2O -> Sn-Glycero-3-phosphoethanolamine + H+ + Tetradecenoate (n-C14:1)  (cytosol)
   Genes: pldB

143. Lysophospholipase L2 (2-acylglycerophosphoethanolamine, n-C16:0), EC 3.1.1.5
   2-Acyl-sn-glycero-3-phosphoethanolamine (n-C16:0) + H2O -> Sn-Glycero-3-phosphoethanolamine + H+ + Hexadecanoate (n-C16:0)  (cytosol)
   Genes: pldB

144. Lysophospholipase L2 (2-acylglycerophosphoethanolamine, n-C16:1)
   2-Acyl-sn-glycero-3-phosphoethanolamine (n-C16:1) + H2O -> Sn-Glycero-3-phosphoethanolamine + H+ + Hexadecenoate (n-C16:1)  (cytosol)
   Genes: pldB

145. Lysophospholipase L2 (2-acylglycerophosphoethanolamine, n-C18:0), EC 3.1.1.5
   2-Acyl-sn-glycero-3-phosphoethanolamine (n-C18:0) + H2O -> Sn-Glycero-3-phosphoethanolamine + H+ + Octadecanoate (n-C18:0)  (cytosol)
   Genes: pldB

146. Lysophospholipase L2 (2-acylglycerophosphoethanolamine, n-C18:1)
   2-Acyl-sn-glycero-3-phosphoethanolamine (n-C18:1) + H2O -> Sn-Glycero-3-phosphoethanolamine + H+ + Octadecenoate (n-C18:1)  (cytosol)
   Genes: pldB

147. Lysophospholipase L2 (2-acylglycerophosphoglycerol, n-C12:0)
   2-Acyl-sn-glycero-3-phosphoglycerol (n-C12:0) + H2O -> Dodecanoate (n-C12:0) + Glycerophosphoglycerol + H+  (cytosol)
   Genes: pldB

148. Lysophospholipase L2 (2-acylglycerophosphoglycerol, n-C14:0)
   2-Acyl-sn-glycero-3-phosphoglycerol (n-C14:0) + H2O -> Glycerophosphoglycerol + H+ + Tetradecanoate (n-C14:0)  (cytosol)
   Genes: pldB

149. Lysophospholipase L2 (2-acylglycerophosphoglycerol, n-C14:1)
   2-Acyl-sn-glycero-3-phosphoglycerol (n-C14:1) + H2O -> Glycerophosphoglycerol + H+ + Tetradecenoate (n-C14:1)  (cytosol)
   Genes: pldB

150. Lysophospholipase L2 (2-acylglycerophosphoglycerol, n-C16:0)
   2-Acyl-sn-glycero-3-phosphoglycerol (n-C16:0) + H2O -> Glycerophosphoglycerol + H+ + Hexadecanoate (n-C16:0)  (cytosol)
   Genes: pldB

151. Lysophospholipase L2 (2-acylglycerophosphoglycerol, n-C16:1)
   2-Acyl-sn-glycero-3-phosphoglycerol (n-C16:1) + H2O -> Glycerophosphoglycerol + H+ + Hexadecenoate (n-C16:1)  (cytosol)
   Genes: pldB

152. Lysophospholipase L2 (2-acylglycerophosphoglycerol, n-C18:0)
   2-Acyl-sn-glycero-3-phosphoglycerol (n-C18:0) + H2O -> Glycerophosphoglycerol + H+ + Octadecanoate (n-C18:0)  (cytosol)
   Genes: pldB

153. Lysophospholipase L2 (2-acylglycerophosphoglycerol, n-C18:1)
   2-Acyl-sn-glycero-3-phosphoglycerol (n-C18:1) + H2O -> Glycerophosphoglycerol + H+ + Octadecenoate (n-C18:1)  (cytosol)
   Genes: pldB

154. Phosphatidylglycerol phosphate phosphatase (periplasm, n-C14:0), EC 3.1.3.27
   H2O + Phosphatidylglycerophosphate (didodecanoyl, n-C12:0) -> Phosphatidylglycerol (didodecanoyl, n-C12:0) + Phosphate  (periplasm)
   Genes: pgpA or pgpB

155. Cardiolipin synthase (periplasmic, n-C12:0)
   2 Phosphatidylglycerol (didodecanoyl, n-C12:0) <-> Cardiolipin (tetradodecanoyl, n-C12:0) + Glycerol  (periplasm)
   Genes: clsB or clsA

156. Cardiolipin hydrolase (periplasm, n-C12:0)
   Cardiolipin (tetradodecanoyl, n-C12:0) + H2O -> H+ + 1,2-didodecanoyl-sn-glycerol 3-phosphate + Phosphatidylglycerol (didodecanoyl, n-C12:0)  (periplasm)

157. Phosphatidate phosphatase (periplasmic, n-C12:0)
   H2O + 1,2-didodecanoyl-sn-glycerol 3-phosphate -> 1,2-Diacyl-sn-glycerol (didodecanoyl, n-C12:0) + Phosphate  (periplasm)
   Genes: pgpB

158. Phospholipase A1 (phosphatidate, n-C12:0) (periplasm), EC 3.1.1.32
   H2O + 1,2-didodecanoyl-sn-glycerol 3-phosphate -> 2-dodecanoyl-sn-glycerol 3-phosphate + Dodecanoate (n-C12:0)  (periplasm)
   Genes: pldA

159. Phospholipase A2 (phosphatidate, n-C12:0) (periplasm), EC 3.1.1.4
   H2O + 1,2-didodecanoyl-sn-glycerol 3-phosphate -> 1-dodecanoyl-sn-glycerol 3-phosphate + Dodecanoate (n-C12:0) + H+  (periplasm)
   Genes: pldA

160. Lysophospholipase L1 (2-acylglycerophosphotidate, n-C12:0) (periplasm), EC 3.1.1.5
   1-dodecanoyl-sn-glycerol 3-phosphate + H2O -> Dodecanoate (n-C12:0) + Glycerol 3-phosphate + H+  (periplasm)
   Genes: tesA

161. Phospholipase A1 (phosphatidylglycerol, n-C12:0) (periplasm)
   H2O + Phosphatidylglycerol (didodecanoyl, n-C12:0) -> 2-Acyl-sn-glycero-3-phosphoglycerol (n-C12:0) + Dodecanoate (n-C12:0) + H+  (periplasm)
   Genes: pldA

162. Phospholipase A2 (phosphatidylglycerol, n-C12:0) (periplasm)
   H2O + Phosphatidylglycerol (didodecanoyl, n-C12:0) -> 1-Acyl-sn-glycero-3-phosphoglycerol (n-C12:0) + Dodecanoate (n-C12:0) + H+  (periplasm)
   Genes: pldA

163. Lysophospholipase L1 (2-acylglycerophosphoglycerol, n-C12:0) (periplasm)
   1-Acyl-sn-glycero-3-phosphoglycerol (n-C12:0) + H2O -> Dodecanoate (n-C12:0) + Glycerophosphoglycerol + H+  (periplasm)
   Genes: tesA

164. Glycerophosphodiester phosphodiesterase (Glycerophosphoglycerol), EC 3.1.4.46
   Glycerophosphoglycerol + H2O -> Glycerol + Glycerol 3-phosphate + H+  (periplasm)
   Genes: glpQ

165. Cardiolipin synthase (periplasmic, n-C14:0)
   2 Phosphatidylglycerol (ditetradecanoyl, n-C14:0) <-> Cardiolipin (tetratetradecanoyl, n-C14:0) + Glycerol  (periplasm)
   Genes: clsA or clsB

166. Cardiolipin hydrolase (periplasm, n-C14:0)
   Cardiolipin (tetratetradecanoyl, n-C14:0) + H2O -> H+ + 1,2-ditetradecanoyl-sn-glycerol 3-phosphate + Phosphatidylglycerol (ditetradecanoyl, n-C14:0)  (periplasm)

167. Phosphatidate phosphatase (periplasmic, n-C14:0)
   H2O + 1,2-ditetradecanoyl-sn-glycerol 3-phosphate -> 1,2-Diacyl-sn-glycerol (ditetradecanoyl, n-C14:0) + Phosphate  (periplasm)
   Genes: pgpB

168. Phospholipase A1 (phosphatidate, n-C14:0) (periplasm), EC 3.1.1.32
   H2O + 1,2-ditetradecanoyl-sn-glycerol 3-phosphate -> 2-tetradecanoyl-sn-glycerol 3-phosphate + Tetradecanoate (n-C14:0)  (periplasm)
   Genes: pldA

169. Phospholipase A2 (phosphatidate, n-C14:0) (periplasm), EC 3.1.1.4
   H2O + 1,2-ditetradecanoyl-sn-glycerol 3-phosphate -> 1-tetradecanoyl-sn-glycerol 3-phosphate + H+ + Tetradecanoate (n-C14:0)  (periplasm)
   Genes: pldA

170. Lysophospholipase L1 (2-acylglycerophosphotidate, n-C14:0) (periplasm), EC 3.1.1.5
   1-tetradecanoyl-sn-glycerol 3-phosphate + H2O -> Glycerol 3-phosphate + H+ + Tetradecanoate (n-C14:0)  (periplasm)
   Genes: tesA

171. Phospholipase A1 (phosphatidylglycerol, n-C14:0) (periplasm)
   H2O + Phosphatidylglycerol (ditetradecanoyl, n-C14:0) -> 2-Acyl-sn-glycero-3-phosphoglycerol (n-C14:0) + H+ + Tetradecanoate (n-C14:0)  (periplasm)
   Genes: pldA

172. Phospholipase A2 (phosphatidylglycerol, n-C14:0) (periplasm)
   H2O + Phosphatidylglycerol (ditetradecanoyl, n-C14:0) -> 1-Acyl-sn-glycero-3-phosphoglycerol (n-C14:0) + H+ + Tetradecanoate (n-C14:0)  (periplasm)
   Genes: pldA

173. Lysophospholipase L1 (2-acylglycerophosphoglycerol, n-C14:0) (periplasm)
   1-Acyl-sn-glycero-3-phosphoglycerol (n-C14:0) + H2O -> Glycerophosphoglycerol + H+ + Tetradecanoate (n-C14:0)  (periplasm)
   Genes: tesA

174. Cardiolipin synthase (periplasmic, n-C14:1)
   2 Phosphatidylglycerol (ditetradec-7-enoyl, n-C14:1) <-> Cardiolipin (tetratetradec-7-enoyl, n-C14:1) + Glycerol  (periplasm)
   Genes: clsB or clsA

175. Cardiolipin hydrolase (periplasm, n-C14:1)
   Cardiolipin (tetratetradec-7-enoyl, n-C14:1) + H2O -> H+ + 1,2-ditetradec-7-enoyl-sn-glycerol 3-phosphate + Phosphatidylglycerol (ditetradec-7-enoyl, n-C14:1)  (periplasm)

176. Phosphatidate phosphatase (periplasmic, n-C14:1)
   H2O + 1,2-ditetradec-7-enoyl-sn-glycerol 3-phosphate -> 1,2-Diacyl-sn-glycerol (ditetradec-7-enoyl, n-C14:1) + Phosphate  (periplasm)
   Genes: pgpB

177. Phospholipase A1 (phosphatidate, n-C14:1) (periplasm), EC 3.1.1.32
   H2O + 1,2-ditetradec-7-enoyl-sn-glycerol 3-phosphate -> 2-tetradec-7-enoyl-sn-glycerol 3-phosphate + Tetradecenoate (n-C14:1)  (periplasm)
   Genes: pldA

178. Phospholipase A2 (phosphatidate, n-C14:1) (periplasm), EC 3.1.1.4
   H2O + 1,2-ditetradec-7-enoyl-sn-glycerol 3-phosphate -> 1-tetradec-7-enoyl-sn-glycerol 3-phosphate + H+ + Tetradecenoate (n-C14:1)  (periplasm)
   Genes: pldA

179. Lysophospholipase L1 (2-acylglycerophosphotidate, n-C14:1) (periplasm), EC 3.1.1.5
   1-tetradec-7-enoyl-sn-glycerol 3-phosphate + H2O -> Glycerol 3-phosphate + H+ + Tetradecenoate (n-C14:1)  (periplasm)
   Genes: tesA

180. Phospholipase A1 (phosphatidylglycerol, n-C14:1) (periplasm)
   H2O + Phosphatidylglycerol (ditetradec-7-enoyl, n-C14:1) -> 2-Acyl-sn-glycero-3-phosphoglycerol (n-C14:1) + H+ + Tetradecenoate (n-C14:1)  (periplasm)
   Genes: pldA

181. Phospholipase A2 (phosphatidylglycerol, n-C14:1) (periplasm)
   H2O + Phosphatidylglycerol (ditetradec-7-enoyl, n-C14:1) -> 1-Acyl-sn-glycero-3-phosphoglycerol (n-C14:1) + H+ + Tetradecenoate (n-C14:1)  (periplasm)
   Genes: pldA

182. Lysophospholipase L1 (2-acylglycerophosphoglycerol, n-C14:1) (periplasm)
   1-Acyl-sn-glycero-3-phosphoglycerol (n-C14:1) + H2O -> Glycerophosphoglycerol + H+ + Tetradecenoate (n-C14:1)  (periplasm)
   Genes: tesA

183. Cardiolipin synthase (periplasmic, n-C16:0)
   2 Phosphatidylglycerol (dihexadecanoyl, n-C16:0) <-> Cardiolipin (tetrahexadecanoyl, n-C16:0) + Glycerol  (periplasm)
   Genes: clsB or clsA

184. Cardiolipin hydrolase (periplasm, n-C16:0)
   Cardiolipin (tetrahexadecanoyl, n-C16:0) + H2O -> H+ + 1,2-dihexadecanoyl-sn-glycerol 3-phosphate + Phosphatidylglycerol (dihexadecanoyl, n-C16:0)  (periplasm)

185. Phosphatidate phosphatase (periplasmic, n-C16:0), EC 3.1.3.4
   H2O + 1,2-dihexadecanoyl-sn-glycerol 3-phosphate -> 1,2-Diacyl-sn-glycerol (dihexadecanoyl, n-C16:0) + Phosphate  (periplasm)
   Genes: pgpB

186. Phospholipase A1 (phosphatidate, n-C16:0) (periplasm), EC 3.1.1.32
   H2O + 1,2-dihexadecanoyl-sn-glycerol 3-phosphate -> 2-hexadecanoyl-sn-glycerol 3-phosphate + Hexadecanoate (n-C16:0)  (periplasm)
   Genes: pldA

187. Phospholipase A2 (phosphatidate, n-C16:0) (periplasm), EC 3.1.1.4
   H2O + 1,2-dihexadecanoyl-sn-glycerol 3-phosphate -> 1-hexadecanoyl-sn-glycerol 3-phosphate + H+ + Hexadecanoate (n-C16:0)  (periplasm)
   Genes: pldA

188. Lysophospholipase L1 (2-acylglycerophosphotidate, n-C16:0) (periplasm), EC 3.1.1.5
   1-hexadecanoyl-sn-glycerol 3-phosphate + H2O -> Glycerol 3-phosphate + H+ + Hexadecanoate (n-C16:0)  (periplasm)
   Genes: tesA

189. Phospholipase A1 (phosphatidylglycerol, n-C16:0) (periplasm)
   H2O + Phosphatidylglycerol (dihexadecanoyl, n-C16:0) -> 2-Acyl-sn-glycero-3-phosphoglycerol (n-C16:0) + H+ + Hexadecanoate (n-C16:0)  (periplasm)
   Genes: pldA

190. Phospholipase A2 (phosphatidylglycerol, n-C16:0) (periplasm)
   H2O + Phosphatidylglycerol (dihexadecanoyl, n-C16:0) -> 1-Acyl-sn-glycero-3-phosphoglycerol (n-C16:0) + H+ + Hexadecanoate (n-C16:0)  (periplasm)
   Genes: pldA

191. Lysophospholipase L1 (2-acylglycerophosphoglycerol, n-C16:0) (periplasm)
   1-Acyl-sn-glycero-3-phosphoglycerol (n-C16:0) + H2O -> Glycerophosphoglycerol + H+ + Hexadecanoate (n-C16:0)  (periplasm)
   Genes: tesA

192. Cardiolipin synthase (periplasmic, n-C16:1)
   2 Phosphatidylglycerol (dihexadec-9-enoyl, n-C16:1) <-> Cardiolipin (tetrahexadec-9-enoyl, n-C16:1) + Glycerol  (periplasm)
   Genes: clsA or clsB

193. Cardiolipin hydrolase (periplasm, n-C16:1)
   Cardiolipin (tetrahexadec-9-enoyl, n-C16:1) + H2O -> H+ + 1,2-dihexadec-9-enoyl-sn-glycerol 3-phosphate + Phosphatidylglycerol (dihexadec-9-enoyl, n-C16:1)  (periplasm)

194. Phosphatidate phosphatase (periplasmic, n-C16:1)
   H2O + 1,2-dihexadec-9-enoyl-sn-glycerol 3-phosphate -> 1,2-Diacyl-sn-glycerol (dihexadec-9-enoyl, n-C16:1) + Phosphate  (periplasm)
   Genes: pgpB

195. Phospholipase A1 (phosphatidate, n-C16:1) (periplasm)
   H2O + 1,2-dihexadec-9-enoyl-sn-glycerol 3-phosphate -> 2-hexadec-9-enoyl-sn-glycerol 3-phosphate + Hexadecenoate (n-C16:1)  (periplasm)
   Genes: pldA

196. Phospholipase A2 (phosphatidate, n-C16:1) (periplasm)
   H2O + 1,2-dihexadec-9-enoyl-sn-glycerol 3-phosphate -> 1-hexadec-9-enoyl-sn-glycerol 3-phosphate + H+ + Hexadecenoate (n-C16:1)  (periplasm)
   Genes: pldA

197. Lysophospholipase L1 (2-acylglycerophosphotidate, n-C16:1) (periplasm)
   1-hexadec-9-enoyl-sn-glycerol 3-phosphate + H2O -> Glycerol 3-phosphate + H+ + Hexadecenoate (n-C16:1)  (periplasm)
   Genes: tesA

198. Phospholipase A1 (phosphatidylglycerol, n-C16:1) (periplasm)
   H2O + Phosphatidylglycerol (dihexadec-9-enoyl, n-C16:1) -> 2-Acyl-sn-glycero-3-phosphoglycerol (n-C16:1) + H+ + Hexadecenoate (n-C16:1)  (periplasm)
   Genes: pldA

199. Phospholipase A2 (phosphatidylglycerol, n-C16:1) (periplasm)
   H2O + Phosphatidylglycerol (dihexadec-9-enoyl, n-C16:1) -> 1-Acyl-sn-glycero-3-phosphoglycerol (n-C16:1) + H+ + Hexadecenoate (n-C16:1)  (periplasm)
   Genes: pldA

200. Lysophospholipase L1 (2-acylglycerophosphoglycerol, n-C16:1) (periplasm)
   1-Acyl-sn-glycero-3-phosphoglycerol (n-C16:1) + H2O -> Glycerophosphoglycerol + H+ + Hexadecenoate (n-C16:1)  (periplasm)
   Genes: tesA

201. Cardiolipin synthase (periplasmic, n-C18:0)
   2 Phosphatidylglycerol (dioctadecanoyl, n-C18:0) <-> Cardiolipin (tetraoctadecanoyl, n-C18:0) + Glycerol  (periplasm)
   Genes: clsB or clsA

202. Cardiolipin hydrolase (periplasm, n-C18:0)
   Cardiolipin (tetraoctadecanoyl, n-C18:0) + H2O -> H+ + 1,2-dioctadecanoyl-sn-glycerol 3-phosphate + Phosphatidylglycerol (dioctadecanoyl, n-C18:0)  (periplasm)

203. Phosphatidate phosphatase (periplasmic, n-C18:0)
   H2O + 1,2-dioctadecanoyl-sn-glycerol 3-phosphate -> 1,2-Diacyl-sn-glycerol (dioctadecanoyl, n-C18:0) + Phosphate  (periplasm)
   Genes: pgpB

204. Phospholipase A1 (phosphatidate, n-C18:0) (periplasm), EC 3.1.1.32
   H2O + 1,2-dioctadecanoyl-sn-glycerol 3-phosphate -> 2-octadecanoyl-sn-glycerol 3-phosphate + Octadecanoate (n-C18:0)  (periplasm)
   Genes: pldA

205. Phospholipase A2 (phosphatidate, n-C18:0) (periplasm), EC 3.1.1.4
   H2O + 1,2-dioctadecanoyl-sn-glycerol 3-phosphate -> 1-octadecanoyl-sn-glycerol 3-phosphate + H+ + Octadecanoate (n-C18:0)  (periplasm)
   Genes: pldA

206. Lysophospholipase L1 (2-acylglycerophosphotidate, n-C18:0) (periplasm), EC 3.1.1.5
   1-octadecanoyl-sn-glycerol 3-phosphate + H2O -> Glycerol 3-phosphate + H+ + Octadecanoate (n-C18:0)  (periplasm)
   Genes: tesA

207. Phospholipase A1 (phosphatidylglycerol, n-C18:0) (periplasm)
   H2O + Phosphatidylglycerol (dioctadecanoyl, n-C18:0) -> 2-Acyl-sn-glycero-3-phosphoglycerol (n-C18:0) + H+ + Octadecanoate (n-C18:0)  (periplasm)
   Genes: pldA

208. Phospholipase A2 (phosphatidylglycerol, n-C18:0) (periplasm)
   H2O + Phosphatidylglycerol (dioctadecanoyl, n-C18:0) -> 1-Acyl-sn-glycero-3-phosphoglycerol (n-C18:0) + H+ + Octadecanoate (n-C18:0)  (periplasm)
   Genes: pldA

209. Lysophospholipase L1 (2-acylglycerophosphoglycerol, n-C18:0) (periplasm)
   1-Acyl-sn-glycero-3-phosphoglycerol (n-C18:0) + H2O -> Glycerophosphoglycerol + H+ + Octadecanoate (n-C18:0)  (periplasm)
   Genes: tesA

210. Cardiolipin synthase (periplasmic, n-C18:1)
   2 Phosphatidylglycerol (dioctadec-11-enoyl, n-C18:1) <-> Cardiolipin (tetraoctadec-11-enoyl, n-C18:1) + Glycerol  (periplasm)
   Genes: clsB or clsA

211. Cardiolipin hydrolase (periplasm, n-C18:1)
   Cardiolipin (tetraoctadec-11-enoyl, n-C18:1) + H2O -> H+ + 1,2-dioctadec-11-enoyl-sn-glycerol 3-phosphate + Phosphatidylglycerol (dioctadec-11-enoyl, n-C18:1)  (periplasm)

212. Phosphatidate phosphatase (periplasmic, n-C18:1)
   H2O + 1,2-dioctadec-11-enoyl-sn-glycerol 3-phosphate -> 1,2-Diacyl-sn-glycerol (dioctadec-11-enoyl, n-C18:1) + Phosphate  (periplasm)
   Genes: pgpB

213. Phospholipase A1 (phosphatidate, n-C18:1) (periplasm)
   H2O + 1,2-dioctadec-11-enoyl-sn-glycerol 3-phosphate -> 2-octadec-11-enoyl-sn-glycerol 3-phosphate + Octadecenoate (n-C18:1)  (periplasm)
   Genes: pldA

214. Phospholipase A2 (phosphatidate, n-C18:1) (periplasm)
   H2O + 1,2-dioctadec-11-enoyl-sn-glycerol 3-phosphate -> 1-octadec-11-enoyl-sn-glycerol 3-phosphate + H+ + Octadecenoate (n-C18:1)  (periplasm)
   Genes: pldA

215. Lysophospholipase L1 (2-acylglycerophosphotidate, n-C18:1) (periplasm)
   1-octadec-11-enoyl-sn-glycerol 3-phosphate + H2O -> Glycerol 3-phosphate + H+ + Octadecenoate (n-C18:1)  (periplasm)
   Genes: tesA

216. Phospholipase A1 (phosphatidylglycerol, n-C18:1) (periplasm)
   H2O + Phosphatidylglycerol (dioctadec-11-enoyl, n-C18:1) -> 2-Acyl-sn-glycero-3-phosphoglycerol (n-C18:1) + H+ + Octadecenoate (n-C18:1)  (periplasm)
   Genes: pldA

217. Phospholipase A2 (phosphatidylglycerol, n-C18:1) (periplasm)
   H2O + Phosphatidylglycerol (dioctadec-11-enoyl, n-C18:1) -> 1-Acyl-sn-glycero-3-phosphoglycerol (n-C18:1) + H+ + Octadecenoate (n-C18:1)  (periplasm)
   Genes: pldA

218. Lysophospholipase L1 (2-acylglycerophosphoglycerol, n-C18:1) (periplasm)
   1-Acyl-sn-glycero-3-phosphoglycerol (n-C18:1) + H2O -> Glycerophosphoglycerol + H+ + Octadecenoate (n-C18:1)  (periplasm)
   Genes: tesA

219. Phosphatidylglycerol phosphate phosphatase (periplasm, n-C14:0)
   H2O + Phosphatidylglycerophosphate (ditetradecanoyl, n-C14:0) -> Phosphatidylglycerol (ditetradecanoyl, n-C14:0) + Phosphate  (periplasm)
   Genes: pgpA or pgpB

220. Phosphatidylglycerol phosphate phosphatase (periplasm, n-C14:1)
   H2O + Phosphatidylglycerophosphate (ditetradec-7-enoyl, n-C14:1) -> Phosphatidylglycerol (ditetradec-7-enoyl, n-C14:1) + Phosphate  (periplasm)
   Genes: pgpA or pgpB

221. Phosphatidylglycerol phosphate phosphatase (periplasm, n-C16:0), EC 3.1.3.27
   H2O + Phosphatidylglycerophosphate (dihexadecanoyl, n-C16:0) -> Phosphatidylglycerol (dihexadecanoyl, n-C16:0) + Phosphate  (periplasm)
   Genes: pgpA or pgpB

222. Phosphatidylglycerol phosphate phosphatase (periplasm, n-C16:1), EC 3.1.3.27
   H2O + Phosphatidylglycerophosphate (dihexadec-9-enoyl, n-C16:1) -> Phosphatidylglycerol (dihexadec-9-enoyl, n-C16:1) + Phosphate  (periplasm)
   Genes: pgpA or pgpB

223. Phosphatidylglycerol phosphate phosphatase (periplasm, n-C18:0), EC 3.1.3.27
   H2O + Phosphatidylglycerophosphate (dioctadecanoyl, n-C18:0) -> Phosphatidylglycerol (dioctadecanoyl, n-C18:0) + Phosphate  (periplasm)
   Genes: pgpA or pgpB

224. Phosphatidylglycerol phosphate phosphatase (periplasm, n-C18:1), EC 3.1.3.27
   H2O + Phosphatidylglycerophosphate (dioctadec-11-enoyl, n-C18:1) -> Phosphatidylglycerol (dioctadec-11-enoyl, n-C18:1) + Phosphate  (periplasm)
   Genes: pgpA or pgpB

225. Phospholipase A1 (phosphatidylethanolamine, n-C12:0) (periplasm)
   H2O + Phosphatidylethanolamine (didodecanoyl, n-C12:0) -> 2-Acyl-sn-glycero-3-phosphoethanolamine (n-C12:0) + Dodecanoate (n-C12:0) + H+  (periplasm)
   Genes: pldA

226. Phospholipase A1 (phosphatidylethanolamine, n-C14:0) (periplasm)
   H2O + Phosphatidylethanolamine (ditetradecanoyl, n-C14:0) -> 2-Acyl-sn-glycero-3-phosphoethanolamine (n-C14:0) + H+ + Tetradecanoate (n-C14:0)  (periplasm)
   Genes: pldA

227. Phospholipase A1 (phosphatidylethanolamine, n-C14:1) (periplasm)
   H2O + Phosphatidylethanolamine (ditetradec-7-enoyl, n-C14:1) -> 2-Acyl-sn-glycero-3-phosphoethanolamine (n-C14:1) + H+ + Tetradecenoate (n-C14:1)  (periplasm)
   Genes: pldA

228. Phospholipase A1 (phosphatidylethanolamine, n-C16:0) (periplasm), EC 3.1.1.32
   H2O + Phosphatidylethanolamine (dihexadecanoyl, n-C16:0) -> 2-Acyl-sn-glycero-3-phosphoethanolamine (n-C16:0) + H+ + Hexadecanoate (n-C16:0)  (periplasm)
   Genes: pldA

229. Phospholipase A1 (phosphatidylethanolamine, n-C16:1) (periplasm)
   H2O + Phosphatidylethanolamine (dihexadec-9enoyl, n-C16:1) -> 2-Acyl-sn-glycero-3-phosphoethanolamine (n-C16:1) + H+ + Hexadecenoate (n-C16:1)  (periplasm)
   Genes: pldA

230. Phospholipase A1 (phosphatidylethanolamine, n-C18:0) (periplasm), EC 3.1.1.32
   H2O + Phosphatidylethanolamine (dioctadecanoyl, n-C18:0) -> 2-Acyl-sn-glycero-3-phosphoethanolamine (n-C18:0) + H+ + Octadecanoate (n-C18:0)  (periplasm)
   Genes: pldA

231. Phospholipase A1 (phosphatidylethanolamine, n-C18:1) (periplasm)
   H2O + Phosphatidylethanolamine (dioctadec-11-enoyl, n-C18:1) -> 2-Acyl-sn-glycero-3-phosphoethanolamine (n-C18:1) + H+ + Octadecenoate (n-C18:1)  (periplasm)
   Genes: pldA

232. Phospholipase A2 (phosphatidylethanolamine, n-C12:0) (periplasm)
   H2O + Phosphatidylethanolamine (didodecanoyl, n-C12:0) -> 1-Acyl-sn-glycero-3-phosphoethanolamine (n-C12:0) + Dodecanoate (n-C12:0) + H+  (periplasm)
   Genes: pldA

233. Lysophospholipase L1 (2-acylglycerophosphoethanolamine, n-C12:0) (periplasm)
   1-Acyl-sn-glycero-3-phosphoethanolamine (n-C12:0) + H2O -> Dodecanoate (n-C12:0) + Sn-Glycero-3-phosphoethanolamine + H+  (periplasm)
   Genes: tesA

234. Glycerophosphodiester phosphodiesterase (Glycerophosphoethanolamine), EC 3.1.4.2, 3.1.4.46
   Sn-Glycero-3-phosphoethanolamine + H2O -> Ethanolamine + Glycerol 3-phosphate + H+  (periplasm)
   Genes: glpQ

235. Phospholipase A2 (phosphatidylethanolamine, n-C14:0) (periplasm)
   H2O + Phosphatidylethanolamine (ditetradecanoyl, n-C14:0) -> 1-Acyl-sn-glycero-3-phosphoethanolamine (n-C14:0) + H+ + Tetradecanoate (n-C14:0)  (periplasm)
   Genes: pldA

236. Lysophospholipase L1 (2-acylglycerophosphoethanolamine, n-C14:0) (periplasm)
   1-Acyl-sn-glycero-3-phosphoethanolamine (n-C14:0) + H2O -> Sn-Glycero-3-phosphoethanolamine + H+ + Tetradecanoate (n-C14:0)  (periplasm)
   Genes: tesA

237. Phospholipase A2 (phosphatidylethanolamine, n-C14:1) (periplasm)
   H2O + Phosphatidylethanolamine (ditetradec-7-enoyl, n-C14:1) -> 1-Acyl-sn-glycero-3-phosphoethanolamine (n-C14:1) + H+ + Tetradecenoate (n-C14:1)  (periplasm)
   Genes: pldA

238. Lysophospholipase L1 (2-acylglycerophosphoethanolamine, n-C14:1) (periplasm)
   1-Acyl-sn-glycero-3-phosphoethanolamine (n-C14:1) + H2O -> Sn-Glycero-3-phosphoethanolamine + H+ + Tetradecenoate (n-C14:1)  (periplasm)
   Genes: tesA

239. Phospholipase A2 (phosphatidylethanolamine, n-C16:0) (periplasm)
   H2O + Phosphatidylethanolamine (dihexadecanoyl, n-C16:0) -> 1-Acyl-sn-glycero-3-phosphoethanolamine (n-C16:0) + H+ + Hexadecanoate (n-C16:0)  (periplasm)
   Genes: pldA

240. Lysophospholipase L1 (2-acylglycerophosphoethanolamine, n-C16:0) (periplasm)
   1-Acyl-sn-glycero-3-phosphoethanolamine (n-C16:0) + H2O -> Sn-Glycero-3-phosphoethanolamine + H+ + Hexadecanoate (n-C16:0)  (periplasm)
   Genes: tesA

241. Phospholipase A2 (phosphatidylethanolamine, n-C16:1) (periplasm)
   H2O + Phosphatidylethanolamine (dihexadec-9enoyl, n-C16:1) -> 1-Acyl-sn-glycero-3-phosphoethanolamine (n-C16:1) + H+ + Hexadecenoate (n-C16:1)  (periplasm)
   Genes: pldA

242. Lysophospholipase L1 (2-acylglycerophosphoethanolamine, n-C16:1) (periplasm)
   1-Acyl-sn-glycero-3-phosphoethanolamine (n-C16:1) + H2O -> Sn-Glycero-3-phosphoethanolamine + H+ + Hexadecenoate (n-C16:1)  (periplasm)
   Genes: tesA

243. Phospholipase A2 (phosphatidylethanolamine, n-C18:0) (periplasm)
   H2O + Phosphatidylethanolamine (dioctadecanoyl, n-C18:0) -> 1-Acyl-sn-glycero-3-phosphoethanolamine (n-C18:0) + H+ + Octadecanoate (n-C18:0)  (periplasm)
   Genes: pldA

244. Lysophospholipase L1 (2-acylglycerophosphoethanolamine, n-C18:0) (periplasm)
   1-Acyl-sn-glycero-3-phosphoethanolamine (n-C18:0) + H2O -> Sn-Glycero-3-phosphoethanolamine + H+ + Octadecanoate (n-C18:0)  (periplasm)
   Genes: tesA

245. Phospholipase A2 (phosphatidylethanolamine, n-C18:1) (periplasm)
   H2O + Phosphatidylethanolamine (dioctadec-11-enoyl, n-C18:1) -> 1-Acyl-sn-glycero-3-phosphoethanolamine (n-C18:1) + H+ + Octadecenoate (n-C18:1)  (periplasm)
   Genes: pldA

246. Lysophospholipase L1 (2-acylglycerophosphoethanolamine, n-C18:1) (periplasm)
   1-Acyl-sn-glycero-3-phosphoethanolamine (n-C18:1) + H2O -> Sn-Glycero-3-phosphoethanolamine + H+ + Octadecenoate (n-C18:1)  (periplasm)
   Genes: tesA

Subsystem: Glycerophospholipid Metabolism